Central Metabolism in an organism or community that the file does not name
Subsystem of SRR9275015.asm1 (Gibbons-Lab/2021_microbiome_course_data), a genome-scale metabolic model of an organism or community that the file does not name. It holds 3 reactions and 3 genes.
The model file names no subsystems; reactions are grouped by the subsystem or pathway that their identifiers have in BiGG, VMH, KEGG or MetaCyc, so a group may be only a fragment of its pathway.

1. 1,3-propanediol dehydrogenase, EC 1.1.1.202
   3-Hydroxypropanal + H+ + NADH <-> 1,3-Propanediol + NAD+  (cytosol)
   Genes: k141_54_25

2. Fumarate reductase / succinate dehydrogenase (irreversible) (periplasmic, membrane potential dissipating)
   2 H+ [periplasm] + Menaquinone 8 [cytosol] + Succinate [cytosol] -> Fumarate [cytosol] + 2 H+ [cytosol] + Menaquinol 8 [cytosol]
   Genes: k141_33_27

3. Pyruvate,phosphate dikinase., EC 2.7.9.1
   ATP + Phosphate + Pyruvate -> AMP + H+ + Phosphoenolpyruvate + Diphosphate  (cytosol)
   Genes: k141_3_11